1947433.0 (lanl/friendlyNets): Carbon fixation in photosynthetic organisms
Organism: Ruminococcus sp. UBA6407
3 reactions and 3 genes.
The model file names no subsystems; reactions are grouped by the subsystem or pathway that their identifiers have in BiGG, VMH, KEGG or MetaCyc, so a group may be only a fragment of its pathway.

1. Sedoheptulose 1,7-bisphosphate D-glyceraldehyde-3-phosphate-lyase (rxn01334_c0), EC 4.1.2.-, 4.1.2.13
   Sedoheptulose 1,7-bisphosphate <=> D-Erythrose4-phosphate + Glycerone-phosphate  (cytosol)
   Genes: MCR5730358.1

2. D-Fructose 6-phosphate:D-glyceraldehyde-3-phosphate glycolaldehyde transferase (rxn00785_c0), EC 2.2.1.1
   D-fructose-6-phosphate + Glyceraldehyde3-phosphate <=> D-Xylulose5-phosphate + D-Erythrose4-phosphate  (cytosol)
   Genes: MCR5729277.1 or MCR5729276.1

3. D-fructose-6-phosphate D-erythrose-4-phosphate-lyase (adding phosphate, acetyl-phosphate-forming) (rxn15060_c0), EC 4.1.2.22
   6-O-phosphonato-beta-D-fructofuranose + Phosphate => H2O + Acetylphosphate + D-Erythrose4-phosphate  (cytosol)